Pathway: Chloroalkane and chloroalkene degradation - Escherichia coli O18:K1:H7 UTI89 (UPEC)
KEGG pathway eci00625
Organism: Escherichia coli O18:K1:H7 UTI89 (UPEC) (Prokaryotes > Bacteria > Enterobacteria > Escherichia)
Projected from a reference pathway through KEGG orthologs, so not all of it need apply to this organism.
Class: Metabolism > Xenobiotics biodegradation and metabolism

[Reactions]
trans-3-Chloro-2-propene-1-ol => trans-3-Chloroallyl aldehyde. trans-3-Chloro-2-propene-1-ol + NAD+ <=> trans-3-Chloroallyl aldehyde + NADH + H+ (R05233, EC 1.1.1.1). Catalysed by S-(hydroxymethyl)glutathione dehydrogenase / alcohol dehydrogenase: adhC (UTI89_C0376); acetaldehyde dehydrogenase / alcohol dehydrogenase: adhE (UTI89_C1438); alcohol dehydrogenase, propanol-preferring: adhP (UTI89_C1696); alcohol dehydrogenase: yiaY (UTI89_C4131).
cis-3-Chloro-2-propene-1-ol => cis-3-Chloroallyl aldehyde. cis-3-Chloro-2-propene-1-ol + NAD+ <=> cis-3-Chloroallyl aldehyde + NADH + H+ (R05234, EC 1.1.1.1). Catalysed by S-(hydroxymethyl)glutathione dehydrogenase / alcohol dehydrogenase: adhC; acetaldehyde dehydrogenase / alcohol dehydrogenase: adhE; alcohol dehydrogenase, propanol-preferring: adhP; alcohol dehydrogenase: yiaY.
